One subsystem of blankName (saracardoso/Metabolic_Models), a genome-scale metabolic model of Homo sapiens: 169 reactions and 205 genes.

reaction | equation | compartment | EC | gene rule | PMID
MAR01084 | H+ + leukotriene C4 => 5-L-gamma-glutamyl + LTD4 | extracellular | 2.3.2.2 | GGT5 or GGT1 or GGTLC2 or GGT7 or GGT2P or GGTLC1 or GGT6 | 6122208 Closed in the default model.
MAR01085 | H2O + LTD4 => glycine + leukotriene E4 | extracellular | 3.4.13.19 | DPEP1 or DPEP3 or DPEP2 | 3563417, 6293969 Closed in the default model.
MAR01088 | CoA + H+ + N-acetyl-LTE4 <=> acetyl-CoA + leukotriene E4 | cytosol | 2.3.1.- | ZDHHC6 or HHAT or LPCAT2 or NAT14 or SH3GLB1 or ZDHHC8 or PNPLA3 or NAA10 or PORCN or ZDHHC15 or PLA2G15 or ZDHHC2 or YKT6 or NAT9 or NAA40 or LPCAT3 or NAA50 or NAA60 or LPGAT1 or MBOAT7 or PLAAT2 or NAT10 or ZDHHC4 or ESCO1 or MBOAT2 or NAT8 or LIPT1 or LPCAT1 or ZDHHC7 or ZDHHC5 or ZDHHC1 or ZDHHC12 or ZDHHC3 or ZDHHC19 or NAT16 or ZDHHC16 or ESCO2 or MBOAT1 or LCLAT1 or NAA20 or ZDHHC24 or ZDHHC14 or ZDHHC21 or LPCAT4 or ZDHHC13 or ZDHHC22 or MBOAT4 or ZDHHC20 or DGAT2L6 or ZDHHC23 or SATL1 or ZDHHC17 or ZDHHC9 or ZDHHC11 or GLYATL3 or ZDHHC18 or ZDHHC11B or NAA80 | 9870464, 9755286, 10833489, 9526099
MAR01087 | H+ + leukotriene E4 => 11-trans-LTE4 | cytosol | - | - | -
MAR01091 | CoA + H+ + N-acetyl-LTE4 <=> acetyl-CoA + leukotriene E4 | nucleus | 2.3.1.- | ZDHHC6 or HHAT or LPCAT2 or NAT14 or SH3GLB1 or ZDHHC8 or PNPLA3 or NAA10 or PORCN or ZDHHC15 or PLA2G15 or ZDHHC2 or YKT6 or NAT9 or NAA40 or LPCAT3 or NAA50 or NAA60 or LPGAT1 or MBOAT7 or PLAAT2 or NAT10 or ZDHHC4 or ESCO1 or MBOAT2 or NAT8 or LIPT1 or LPCAT1 or ZDHHC7 or ZDHHC5 or ZDHHC1 or ZDHHC12 or ZDHHC3 or ZDHHC19 or NAT16 or ZDHHC16 or ESCO2 or MBOAT1 or LCLAT1 or NAA20 or ZDHHC24 or ZDHHC14 or ZDHHC21 or LPCAT4 or ZDHHC13 or ZDHHC22 or MBOAT4 or ZDHHC20 or DGAT2L6 or ZDHHC23 or SATL1 or ZDHHC17 or ZDHHC9 or ZDHHC11 or GLYATL3 or ZDHHC18 or ZDHHC11B or NAA80 | 9870464, 9755286, 10833489, 9526099
MAR01093 | 5,6-epoxytetraene + H2O + NADP+ <=> H+ + leukotriene A4 + NADPH + O2 | cytosol | 1.13.11.31, 1.13.11.34 | ALOX5 or ALOX12 | 10224163, 9870464, 11323741
MAR01080 | H2O + leukotriene A4 => leukotriene B4 | cytosol | 3.3.2.6, 3.4.11.6 | LTA4H or RNPEP | 6490615, 2995393
MAR01100 | leukotriene B4 + NAD+ => 12-keto-LTB4 + H+ + NADH | cytosol | 1.1.1.184 | DHRS4 or CBR1 or CBR3 | 9862787, 11368003, 9799565
MAR01107 | 12-keto-LTB4 + H+ + NADPH + O2 => 12-oxo-20-hydroxy-LTB4 + H2O + NADP+ | cytosol | 1.14.13.30 | CYP4F11 or CYP4F22 or CYP4F2 or CYP4F8 or CYP4F3 | 9799565, 9862787, 11368003
MAR01109 | 12-oxo-20-hydroxy-LTB4 + H+ + NADPH + O2 => 12-oxo-20-dihydroxy-LTB4 + H2O + NADP+ | cytosol | 1.14.13.30 | CYP4F11 or CYP4F22 or CYP4F2 or CYP4F8 or CYP4F3 | 9799565, 9862787, 11368003
MAR01111 | 12-oxo-20-dihydroxy-LTB4 + H+ + NADPH + O2 => 12-oxo-20-trihydroxy-LTB4 + H2O + NADP+ | cytosol | 1.14.13.30 | CYP4F11 or CYP4F22 or CYP4F2 or CYP4F8 or CYP4F3 | 9799565, 9862787, 11368003
MAR01114 | 12-oxo-20-carboxy-LTB4 + H+ + H2O <=> 12-oxo-20-trihydroxy-LTB4 | cytosol | - | - | 9799565, 9862787, 11368003
MAR01113 | 12,20-dioxo-LTB4 + H2O <=> 12-oxo-20-dihydroxy-LTB4 | cytosol | - | - | 9799565, 9862787, 11368003
MAR01119 | 12-keto-LTB4 + GSH <=> 12-oxo-c-LTB3 | cytosol | 2.5.1.18 | MGST1 or GSTO2 or GSTP1 or MGST2 or GSTT2 or GSTZ1 or GSTT2B or GSTM1 or GSTM5 or GSTM3 or MGST3 or PTGES or GSTO1 or HPGDS or GSTM4 or GSTA4 or GSTA3 or GSTA5 or GSTK1 or GSTM2 or GSTA1 or GSTA2 | 8244977
MAR01123 | 10,11-dihydro-12R-hydroxy-LTC4 + NADP+ <=> 12-oxo-c-LTB3 + H+ + NADPH | cytosol | 1.1.1.184 | DHRS4 or CBR1 or CBR3 | 8244977
MAR01228 | 12-keto-LTB4 + H+ + NADH => 10,11-dihydro-12-oxo-LTB4 + NAD+ | cytosol | 1.3.1.- | PTGR1 or HSD17B12 or TECRL | 9862787, 8244977
MAR01231 | 10,11-dihydro-12-oxo-LTB4 + H+ + NADPH => 10,11-dihydro-LTB4 + NADP+ | cytosol | 1.1.1.184 | DHRS4 or CBR1 or CBR3 | 9862787, 8244977
MAR01234 | 10,11-dihydro-LTB4 + H+ + NADPH + O2 => 20-OH-10,11-dihydro-LTB4 + H2O + NADP+ | cytosol | 1.14.13.30 | CYP4F11 or CYP4F22 or CYP4F2 or CYP4F8 or CYP4F3 | 9862787, 8244977 Closed in the default model.
MAR01236 | 20-OH-10,11-dihydro-LTB4 + H+ + NADPH + O2 => 10,11-dihydro-20-dihydroxy-LTB4 + H2O + NADP+ | cytosol | 1.14.13.30 | CYP4F11 or CYP4F22 or CYP4F2 or CYP4F8 or CYP4F3 | 9862787, 8244977
MAR01238 | 10,11-dihydro-20-dihydroxy-LTB4 + H+ + NADPH + O2 => 10,11-dihydro-20-trihydroxy-LTB4 + H2O + NADP+ | cytosol | 1.14.13.30 | CYP4F11 or CYP4F22 or CYP4F2 or CYP4F8 or CYP4F3 | 9862787, 8244977
MAR01241 | 10,11-dihydro-20-trihydroxy-LTB4 <=> 20-COOH-10,11-dihydro-LTB4 + H+ + H2O | cytosol | - | - | -
MAR01244 | 20-COOH-10,11-dihydro-LTB4 + NADP+ => 20-COOH-LTB4 + H+ + NADPH | cytosol | 1.1.1.184 | DHRS4 or CBR1 or CBR3 | 9862787, 8847485
MAR01132 | 20-COOH-LTB4 + 2 H+ + NADH <=> 20-oxo-LTB4 + H2O + NAD+ | cytosol | 1.2.1.3 | ALDH3A2 or ALDH2 or ALDH1B1 or ALDH9A1 or ALDH7A1 | 9799565, 9862787, 11368003
MAR01129 | 20-OH-LTB4 + NAD+ <=> 20-oxo-LTB4 + H+ + NADH | cytosol | 1.1.1.1 | ADHFE1 or ADH6 or ADH1A or ADH7 or ADH1B or ADH5 or ADH4 or ADH1C | 9862787, 11368003, 9799565
MAR01248 | 20-COOH-LTB4 + ATP + CoA => 20-CoA-20-oxo-LTB4 + AMP + PPi | cytosol | 6.2.1.3 | ACSL4 or ACSBG1 or ACSL3 or ACSBG2 or SLC27A2 or ACSL1 or ACSL6 or ACSL5 or MEIKIN | 9784915 Closed in the default model.
MAR01263 | 10,11-dihydro-LTB4-CoA + AMP + PPi <=> 10,11-dihydro-LTB4 + ATP + CoA | cytosol | 6.2.1.3 | ACSL4 or ACSBG1 or ACSL3 or ACSBG2 or SLC27A2 or ACSL1 or ACSL6 or ACSL5 or MEIKIN | 9784915
MAR01280 | 10,11-dihydro-12-epi-LTB4 + NADP+ <=> 10,11-dihydro-12-oxo-LTB4 + H+ + NADPH | cytosol | 1.1.1.184 | DHRS4 or CBR1 or CBR3 | -
MAR01126 | H+ + leukotriene B4 + NADPH + O2 => 20-OH-LTB4 + H2O + NADP+ | cytosol | 1.14.13.30 | CYP4F11 or CYP4F22 or CYP4F2 or CYP4F8 or CYP4F3 | -
MAR01137 | 20-OH-LTB4 + H+ + NADPH + O2 => 20-dihydroxy-LTB4 + H2O + NADP+ | cytosol | 1.14.13.30 | CYP4F11 or CYP4F22 or CYP4F2 or CYP4F8 or CYP4F3 | 9799565, 9862787, 11368003
MAR01139 | 20-dihydroxy-LTB4 + H+ + NADPH + O2 => 20-trihydroxy-LTB4 + H2O + NADP+ | cytosol | 1.14.13.30 | CYP4F11 or CYP4F22 or CYP4F2 or CYP4F8 or CYP4F3 | 9799565, 9862787, 11368003
MAR01081 | GSH + leukotriene A4 => leukotriene C4 | cytosol | 4.4.1.20 | LTC4S | 8052639, 7937884
MAR04796 | H2O + leukotriene C4 => glutamate + LTD4 | cytosol | 2.3.2.2 | GGT5 or GGT1 or GGTLC2 or GGT7 or GGT2P or GGT6 or GGTLC3 | 1968061 Closed in the default model.
MAR01092 | H2O + leukotriene A4 => 12-epi-LTB4 | cytosol | - | - | -
MAR01096 | H+ + leukotriene A4 + NADPH + O2 => 5,6-epoxytetraene + H2O + NADP+ | nucleus | 1.13.11.31, 1.13.11.34 | ALOX5 or ALOX12 | 10224163, 9870464, 11323741
MAR01098 | 13,14-dihydro-15-oxo-lipoxin A4 + NADP+ <=> 15-oxo-lipoxin A4 + H+ + NADPH | cytosol | 1.1.1.- | HSD17B14 or HSD3B7 or DHRS2 or HTATIP2 or RDH10 or MDH1B or RDH12 or CBR4 or CTBP1 or RDH13 or BDH2 or HSD11B1L or SDR9C7 or SDR16C5 or HSD11B2 or SDR42E2 or SDR42E1 or WWOX or AKR1C1 or ADH5 or AKR1B10 or HSD17B11 or AKR1C4 or HSD17B8 or AKR1B15 or RDH14 | 10837478
MAR01097 | 15-oxo-lipoxin A4 + H+ + NADH <=> lipoxin A4 + NAD+ | cytosol | 1.1.1.141 | HPGD | -
MAR01099 | 13,14-dihydro-15-oxo-lipoxin A4 + H+ + NADPH <=> 13,14-dihydro-lipoxin A4 + NADP+ | cytosol | 1.1.1.141 | HPGD | -
MAR01101 | leukotriene B4 + NAD+ => 12-keto-LTB4 + H+ + NADH | mitochondria | 1.1.1.184 | DHRS4 or CBR1 or CBR3 | 9862787, 11368003, 9799565
MAR01120 | 12-keto-LTB4 + GSH <=> 12-oxo-c-LTB3 | mitochondria | 2.5.1.18 | MGST1 or GSTO2 or GSTP1 or MGST2 or GSTT2 or GSTZ1 or GSTT2B or GSTM1 or GSTM5 or GSTM3 or MGST3 or PTGES or GSTO1 or HPGDS or GSTM4 or GSTA4 or GSTA3 or GSTA5 or GSTK1 or GSTM2 or GSTA1 or GSTA2 | 8244977
MAR01124 | 10,11-dihydro-12R-hydroxy-LTC4 + NADP+ <=> 12-oxo-c-LTB3 + H+ + NADPH | mitochondria | 1.1.1.184 | DHRS4 or CBR1 or CBR3 | 8244977
MAR01229 | 12-keto-LTB4 + H+ + NADH => 10,11-dihydro-12-oxo-LTB4 + NAD+ | mitochondria | 1.3.1.- | PTGR1 or HSD17B12 or TECRL | 9862787, 8244977 Closed in the default model.
MAR01232 | 10,11-dihydro-12-oxo-LTB4 + H+ + NADPH => 10,11-dihydro-LTB4 + NADP+ | mitochondria | 1.1.1.184 | DHRS4 or CBR1 or CBR3 | 9862787, 8244977
MAR01264 | 10,11-dihydro-LTB4-CoA + AMP + PPi <=> 10,11-dihydro-LTB4 + ATP + CoA | mitochondria | 6.2.1.3 | ACSL4 or ACSBG1 or ACSL3 or ACSBG2 or SLC27A2 or ACSL1 or ACSL6 or ACSL5 or MEIKIN | 9784915
MAR01281 | 10,11-dihydro-12-epi-LTB4 + NADP+ <=> 10,11-dihydro-12-oxo-LTB4 + H+ + NADPH | mitochondria | 1.1.1.184 | DHRS4 or CBR1 or CBR3 | -
MAR01102 | leukotriene B4 + NADP+ => 12-keto-LTB4 + H+ + NADPH | mitochondria | 1.1.1.184 | DHRS4 or CBR1 or CBR3 | 7929234, 1326548
MAR01103 | leukotriene B4 + NAD+ => 12-keto-LTB4 + H+ + NADH | endoplasmic reticulum | 1.1.1.184 | DHRS4 or CBR1 or CBR3 | 9862787, 11368003, 9799565
MAR01108 | 12-keto-LTB4 + H+ + NADPH + O2 => 12-oxo-20-hydroxy-LTB4 + H2O + NADP+ | endoplasmic reticulum | 1.14.13.30 | CYP4F11 or CYP4F22 or CYP4F2 or CYP4F8 or CYP4F3 | 9799565, 9862787, 11368003
MAR01110 | 12-oxo-20-hydroxy-LTB4 + H+ + NADPH + O2 => 12-oxo-20-dihydroxy-LTB4 + H2O + NADP+ | endoplasmic reticulum | 1.14.13.30 | CYP4F11 or CYP4F22 or CYP4F2 or CYP4F8 or CYP4F3 | 9799565, 9862787, 11368003
MAR01112 | 12-oxo-20-dihydroxy-LTB4 + H+ + NADPH + O2 => 12-oxo-20-trihydroxy-LTB4 + H2O + NADP+ | endoplasmic reticulum | 1.14.13.30 | CYP4F11 or CYP4F22 or CYP4F2 or CYP4F8 or CYP4F3 | 9799565, 9862787, 11368003
MAR01115 | 12-oxo-20-carboxy-LTB4 + H+ + H2O <=> 12-oxo-20-trihydroxy-LTB4 | endoplasmic reticulum | - | - | 9799565, 9862787, 11368003
MAR01121 | 12-keto-LTB4 + GSH <=> 12-oxo-c-LTB3 | endoplasmic reticulum | 2.5.1.18 | MGST1 or GSTO2 or GSTP1 or MGST2 or GSTT2 or GSTZ1 or GSTT2B or GSTM1 or GSTM5 or GSTM3 or MGST3 or PTGES or GSTO1 or HPGDS or GSTM4 or GSTA4 or GSTA3 or GSTA5 or GSTK1 or GSTM2 or GSTA1 or GSTA2 | 8244977
MAR01105 | leukotriene B4 + NADP+ => 12-keto-LTB4 + H+ + NADPH | peroxisome | 1.1.1.184 | DHRS4 or CBR1 or CBR3 | 7929234, 1326548
MAR01122 | 12-keto-LTB4 + GSH <=> 12-oxo-c-LTB3 | peroxisome | 2.5.1.18 | MGST1 or GSTO2 or GSTP1 or MGST2 or GSTT2 or GSTZ1 or GSTT2B or GSTM1 or GSTM5 or GSTM3 or MGST3 or PTGES or GSTO1 or HPGDS or GSTM4 or GSTA4 or GSTA3 or GSTA5 or GSTK1 or GSTM2 or GSTA1 or GSTA2 | 8244977
MAR01125 | 10,11-dihydro-12R-hydroxy-LTC4 + NADP+ <=> 12-oxo-c-LTB3 + H+ + NADPH | peroxisome | 1.1.1.184 | DHRS4 or CBR1 or CBR3 | 8244977
MAR01230 | 12-keto-LTB4 + H+ + NADH => 10,11-dihydro-12-oxo-LTB4 + NAD+ | peroxisome | 1.3.1.- | PTGR1 or HSD17B12 or TECRL | 9862787, 8244977 Closed in the default model.
MAR01233 | 10,11-dihydro-12-oxo-LTB4 + H+ + NADPH => 10,11-dihydro-LTB4 + NADP+ | peroxisome | 1.1.1.184 | DHRS4 or CBR1 or CBR3 | 9862787, 8244977
MAR01266 | 10,11-dihydro-LTB4-CoA + AMP + PPi <=> 10,11-dihydro-LTB4 + ATP + CoA | peroxisome | 6.2.1.3 | ACSL4 or ACSBG1 or ACSL3 or ACSBG2 or SLC27A2 or ACSL1 or ACSL6 or ACSL5 or MEIKIN | 9784915
MAR01282 | 10,11-dihydro-12-epi-LTB4 + NADP+ <=> 10,11-dihydro-12-oxo-LTB4 + H+ + NADPH | peroxisome | 1.1.1.184 | DHRS4 or CBR1 or CBR3 | -
MAR01106 | leukotriene B4 + NAD+ => 12-keto-LTB4 + H+ + NADH | peroxisome | 1.1.1.184 | DHRS4 or CBR1 or CBR3 | 9862787, 11368003, 9799565
MAR01116 | 12-oxo-10,11-dihydro-20-COOH-LTB4 + NADP+ <=> 12-oxo-20-carboxy-LTB4 + H+ + NADPH | cytosol | 1.1.1.184 | DHRS4 or CBR1 or CBR3 | 8244977, 9862787
MAR01117 | 12-oxo-10,11-dihydro-20-COOH-LTB4 + NADP+ <=> 12-oxo-20-carboxy-LTB4 + H+ + NADPH | endoplasmic reticulum | 1.1.1.184 | DHRS4 or CBR1 or CBR3 | 8244977, 9862787
MAR01127 | H+ + leukotriene B4 + NADPH + O2 => 20-OH-LTB4 + H2O + NADP+ | mitochondria | 1.14.13.30 | CYP4F11 or CYP4F22 or CYP4F2 or CYP4F8 or CYP4F3 | - Closed in the default model.
MAR01130 | 20-OH-LTB4 + NAD+ => 20-oxo-LTB4 + H+ + NADH | mitochondria | 1.1.1.1 | ADHFE1 or ADH6 or ADH1A or ADH7 or ADH1B or ADH5 or ADH4 or ADH1C | 9862787, 11368003, 9799565 Closed in the default model.
MAR01128 | H+ + leukotriene B4 + NADPH + O2 => 20-OH-LTB4 + H2O + NADP+ | endoplasmic reticulum | 1.14.13.30 | CYP4F11 or CYP4F22 or CYP4F2 or CYP4F8 or CYP4F3 | - Closed in the default model.
MAR01131 | 20-OH-LTB4 + NAD+ => 20-oxo-LTB4 + H+ + NADH | endoplasmic reticulum | 1.1.1.1 | ADHFE1 or ADH6 or ADH1A or ADH7 or ADH1B or ADH5 or ADH4 or ADH1C | 9862787, 11368003, 9799565 Closed in the default model.
MAR01138 | 20-OH-LTB4 + H+ + NADPH + O2 => 20-dihydroxy-LTB4 + H2O + NADP+ | endoplasmic reticulum | 1.14.13.30 | CYP4F11 or CYP4F22 or CYP4F2 or CYP4F8 or CYP4F3 | 9799565, 9862787, 11368003 Closed in the default model.
MAR01136 | 20-dihydroxy-LTB4 => 20-oxo-LTB4 + H2O | endoplasmic reticulum | - | - | 9799565, 9862787, 11368003 Closed in the default model.
MAR01140 | 20-dihydroxy-LTB4 + H+ + NADPH + O2 => 20-trihydroxy-LTB4 + H2O + NADP+ | endoplasmic reticulum | 1.14.13.30 | CYP4F11 or CYP4F22 or CYP4F2 or CYP4F8 or CYP4F3 | 9799565, 9862787, 11368003 Closed in the default model.
MAR01134 | 20-COOH-LTB4 + 2 H+ + NADH => 20-oxo-LTB4 + H2O + NAD+ | endoplasmic reticulum | 1.2.1.3 | ALDH3A2 or ALDH2 or ALDH1B1 or ALDH9A1 or ALDH7A1 | 9799565, 9862787, 11368003 Closed in the default model.
MAR01142 | 20-COOH-LTB4 + H+ + H2O => 20-trihydroxy-LTB4 | endoplasmic reticulum | - | - | 9799565, 9862787, 11368003 Closed in the default model.
MAR01146 | 5-oxo-6-trans-LTB4 + H+ + NADPH <=> 6-trans-LTB4 + NADP+ | cytosol | 1.1.1.184 | DHRS4 or CBR1 or CBR3 | 9694844
MAR01147 | 5-oxo-6-trans-LTB4 + H+ + NADPH <=> 6-trans-LTB4 + NADP+ | mitochondria | 1.1.1.184 | DHRS4 or CBR1 or CBR3 | 9694844
MAR01148 | 5-oxo-6-trans-LTB4 + H+ + NADPH <=> 6-trans-LTB4 + NADP+ | peroxisome | 1.1.1.184 | DHRS4 or CBR1 or CBR3 | 9694844
MAR01149 | 5-oxo-6-trans-LTB4 + H+ + NADPH <=> 6,7-dihydro-5-oxo-LTB4 + NADP+ | cytosol | - | CYP3A43 or CYP2D6 or CYP3A5 or CYP2C18 or CYP2E1 or CYP2J2 or CYP19A1 or CYP1B1 or CYP2C9 or CYP2C8 or CYP1A1 or CYP1A2 or CYP4B1 or CYP2U1 or CYP3A4 or CYP3A7 or CYP2S1 or CYP4F11 or CYP4Z1 or CYP4F12 or CYP4X1 or CYP4F8 or CYP2B6 or CYP2F1 or CYP2A13 or CYP2A7 or CYP2A6 or CYP3A7-CYP3A51P | -
MAR01153 | 6,7-dihydro-5-oxo-LTB4 + H+ + NADPH <=> 6,7-dihydro-LTB4 + NADP+ | cytosol | 1.14.14.1 | CYP3A43 or CYP2D6 or CYP3A5 or CYP2C18 or CYP2E1 or CYP2J2 or CYP19A1 or CYP1B1 or CYP2C9 or CYP2C8 or CYP1A1 or CYP1A2 or CYP4B1 or CYP2U1 or CYP3A4 or CYP3A7 or CYP2C19 or CYP2S1 or CYP4F11 or CYP4Z1 or CYP4F12 or CYP4X1 or CYP4F8 or CYP2B6 or CYP2F1 or CYP2A13 or CYP2A7 or CYP2A6 or CYP3A7-CYP3A51P | 9694844
MAR01157 | 5-oxo-12(R)-hydroxy-eicosa-(8E,10E,14Z)-trienoyl-CoA + AMP + PPi <=> 6,7-dihydro-5-oxo-LTB4 + ATP + CoA | cytosol | 6.2.1.3 | ACSL4 or ACSBG1 or ACSL3 or ACSBG2 or SLC27A2 or ACSL1 or ACSL6 or ACSL5 or MEIKIN | 9784915
MAR01150 | 5-oxo-6-trans-LTB4 + H+ + NADPH <=> 6,7-dihydro-5-oxo-LTB4 + NADP+ | mitochondria | - | CYP3A43 or CYP2D6 or CYP3A5 or CYP2C18 or CYP2E1 or CYP2J2 or CYP19A1 or CYP1B1 or CYP2C9 or CYP2C8 or CYP1A1 or CYP1A2 or CYP4B1 or CYP2U1 or CYP3A4 or CYP3A7 or CYP2S1 or CYP4F11 or CYP4Z1 or CYP4F12 or CYP4X1 or CYP4F8 or CYP2B6 or CYP2F1 or CYP2A13 or CYP2A7 or CYP2A6 or CYP3A7-CYP3A51P | -
MAR01154 | 6,7-dihydro-5-oxo-LTB4 + H+ + NADPH <=> 6,7-dihydro-LTB4 + NADP+ | mitochondria | 1.14.14.1 | CYP3A43 or CYP2D6 or CYP3A5 or CYP2C18 or CYP2E1 or CYP2J2 or CYP19A1 or CYP1B1 or CYP2C9 or CYP2C8 or CYP1A1 or CYP1A2 or CYP4B1 or CYP2U1 or CYP3A4 or CYP3A7 or CYP2C19 or CYP2S1 or CYP4F11 or CYP4Z1 or CYP4F12 or CYP4X1 or CYP4F8 or CYP2B6 or CYP2F1 or CYP2A13 or CYP2A7 or CYP2A6 or CYP3A7-CYP3A51P | 9694844
MAR01151 | 5-oxo-6-trans-LTB4 + H+ + NADPH <=> 6,7-dihydro-5-oxo-LTB4 + NADP+ | endoplasmic reticulum | - | CYP3A43 or CYP2D6 or CYP3A5 or CYP2C18 or CYP2E1 or CYP2J2 or CYP19A1 or CYP1B1 or CYP2C9 or CYP2C8 or CYP1A1 or CYP1A2 or CYP4B1 or CYP2U1 or CYP3A4 or CYP3A7 or CYP2S1 or CYP4F11 or CYP4Z1 or CYP4F12 or CYP4X1 or CYP4F8 or CYP2B6 or CYP2F1 or CYP2A13 or CYP2A7 or CYP2A6 or CYP3A7-CYP3A51P | -
MAR01155 | 6,7-dihydro-5-oxo-LTB4 + H+ + NADPH <=> 6,7-dihydro-LTB4 + NADP+ | endoplasmic reticulum | 1.14.14.1 | CYP3A43 or CYP2D6 or CYP3A5 or CYP2C18 or CYP2E1 or CYP2J2 or CYP19A1 or CYP1B1 or CYP2C9 or CYP2C8 or CYP1A1 or CYP1A2 or CYP4B1 or CYP2U1 or CYP3A4 or CYP3A7 or CYP2C19 or CYP2S1 or CYP4F11 or CYP4Z1 or CYP4F12 or CYP4X1 or CYP4F8 or CYP2B6 or CYP2F1 or CYP2A13 or CYP2A7 or CYP2A6 or CYP3A7-CYP3A51P | 9694844
MAR01152 | 5-oxo-6-trans-LTB4 + H+ + NADPH <=> 6,7-dihydro-5-oxo-LTB4 + NADP+ | peroxisome | - | CYP3A43 or CYP2D6 or CYP3A5 or CYP2C18 or CYP2E1 or CYP2J2 or CYP19A1 or CYP1B1 or CYP2C9 or CYP2C8 or CYP1A1 or CYP1A2 or CYP4B1 or CYP2U1 or CYP3A4 or CYP3A7 or CYP2S1 or CYP4F11 or CYP4Z1 or CYP4F12 or CYP4X1 or CYP4F8 or CYP2B6 or CYP2F1 or CYP2A13 or CYP2A7 or CYP2A6 or CYP3A7-CYP3A51P | -
MAR01156 | 6,7-dihydro-5-oxo-LTB4 + H+ + NADPH <=> 6,7-dihydro-LTB4 + NADP+ | peroxisome | 1.14.14.1 | CYP3A43 or CYP2D6 or CYP3A5 or CYP2C18 or CYP2E1 or CYP2J2 or CYP19A1 or CYP1B1 or CYP2C9 or CYP2C8 or CYP1A1 or CYP1A2 or CYP4B1 or CYP2U1 or CYP3A4 or CYP3A7 or CYP2C19 or CYP2S1 or CYP4F11 or CYP4Z1 or CYP4F12 or CYP4X1 or CYP4F8 or CYP2B6 or CYP2F1 or CYP2A13 or CYP2A7 or CYP2A6 or CYP3A7-CYP3A51P | 9694844
MAR01158 | 5-oxo-12(R)-hydroxy-eicosa-(8E,10E,14Z)-trienoyl-CoA + AMP + PPi => 6,7-dihydro-5-oxo-LTB4 + ATP + CoA | mitochondria | 6.2.1.3 | ACSL4 or ACSBG1 or ACSL3 or ACSBG2 or SLC27A2 or ACSL1 or ACSL6 or ACSL5 or MEIKIN | 9784915 Closed in the default model.
MAR01159 | 5-oxo-12(R)-hydroxy-eicosa-(8E,10E,14Z)-trienoyl-CoA + AMP + PPi => 6,7-dihydro-5-oxo-LTB4 + ATP + CoA | endoplasmic reticulum | 6.2.1.3 | ACSL4 or ACSBG1 or ACSL3 or ACSBG2 or SLC27A2 or ACSL1 or ACSL6 or ACSL5 or MEIKIN | 9784915 Closed in the default model.
MAR01160 | 5-oxo-12(R)-hydroxy-eicosa-(8E,10E,14Z)-trienoyl-CoA + AMP + PPi => 6,7-dihydro-5-oxo-LTB4 + ATP + CoA | peroxisome | 6.2.1.3 | ACSL4 or ACSBG1 or ACSL3 or ACSBG2 or SLC27A2 or ACSL1 or ACSL6 or ACSL5 or MEIKIN | 9784915 Closed in the default model.
MAR01161 | 5-oxo-12(R)-hydroxy-eicosa-(8E,10E,14Z)-trienoyl-CoA + O2 => 5-oxo-12(R)-hydroxy-eicosa-(2E,8E,10E,14Z)-tetraenoyl-CoA + H2O2 | mitochondria | 1.3.3.6 | ACOX3 or ACOX1 | 7649996
MAR01163 | 5-oxo-12(R)-hydroxy-eicosa-(2E,8E,10E,14Z)-tetraenoyl-CoA + H2O => 3(S),12(R)-dihydroxy-5-oxo-eicosa-(8E,10E,14Z)-trienoyl-CoA | mitochondria | 4.2.1.17 | HADHA and EHHADH and ECHS1 | 7649996
MAR01165 | 3(S),12(R)-dihydroxy-5-oxo-eicosa-(8E,10E,14Z)-trienoyl-CoA + NAD+ => 3,5-dioxo-12(R)-hydroxy-eicosa-(8E,10E,14Z)-trienoyl-CoA + H+ + NADH | mitochondria | 1.1.1.35, 1.1.1.211 | HSD17B10 and HADHA and HADH | 7649996
MAR01167 | 3,5-dioxo-12(R)-hydroxy-eicosa-(8E,10E,14Z)-trienoyl-CoA + CoA => 3-oxo-10(R)-hydroxy-octadeca-(6E,8E,12Z)-trienoyl-CoA + acetyl-CoA | mitochondria | 2.3.1.16, 1.1.1.211 | HADHA and HADHB and ACAA2 | 7649996
MAR01170 | 3-oxo-10(R)-hydroxy-octadeca-(6E,8E,12Z)-trienoyl-CoA + H2O => 3-oxo-10(R)-hydroxy-octadeca-(6E,8E,12Z)-trienoate + CoA + H+ | mitochondria | 3.1.2.2 | ACOT7 or ACOT2 or BAAT or ACOT4 or ACOT1 or ACOT6 | 11673457
MAR01162 | 5-oxo-12(R)-hydroxy-eicosa-(8E,10E,14Z)-trienoyl-CoA + O2 => 5-oxo-12(R)-hydroxy-eicosa-(2E,8E,10E,14Z)-tetraenoyl-CoA + H2O2 | peroxisome | 1.3.3.6 | ACOX3 or ACOX1 | 7649996
MAR01164 | 5-oxo-12(R)-hydroxy-eicosa-(2E,8E,10E,14Z)-tetraenoyl-CoA + H2O => 3(S),12(R)-dihydroxy-5-oxo-eicosa-(8E,10E,14Z)-trienoyl-CoA | peroxisome | 4.2.1.17 | HADHA and EHHADH and ECI1 and ECI2 | 7649996
MAR01166 | 3(S),12(R)-dihydroxy-5-oxo-eicosa-(8E,10E,14Z)-trienoyl-CoA + NAD+ => 3,5-dioxo-12(R)-hydroxy-eicosa-(8E,10E,14Z)-trienoyl-CoA + H+ + NADH | peroxisome | 1.1.1.35, 1.1.1.211 | ACAA1 and EHHADH and HSD17B4 | 7649996
MAR01168 | 3,5-dioxo-12(R)-hydroxy-eicosa-(8E,10E,14Z)-trienoyl-CoA + CoA => 3-oxo-10(R)-hydroxy-octadeca-(6E,8E,12Z)-trienoyl-CoA + acetyl-CoA | peroxisome | 2.3.1.16 | ACAA1 and MYO5B | 7649996
MAR01171 | 3-oxo-10(R)-hydroxy-octadeca-(6E,8E,12Z)-trienoyl-CoA + H2O => 3-oxo-10(R)-hydroxy-octadeca-(6E,8E,12Z)-trienoate + CoA + H+ | peroxisome | 3.1.2.2 | ACOT7 or ACOT2 or BAAT or ACOT4 or ACOT1 or ACOT6 | 11673457
MAR01186 | 5-oxo-(6E)-12-epi-LTB4 <=> 5-oxo-12-HETE | cytosol | - | - | 1326548, 7929234
MAR01190 | 5-oxo-(6E)-12-epi-LTB4 + H+ + NADPH <=> 6-trans-12-epi-LTB4 + NADP+ | cytosol | 1.1.1.184 | DHRS4 or CBR1 or CBR3 | 9694844
MAR01191 | 5-oxo-(6E)-12-epi-LTB4 + H+ + NADPH <=> 6-trans-12-epi-LTB4 + NADP+ | mitochondria | 1.1.1.184 | DHRS4 or CBR1 or CBR3 | 9694844
MAR01192 | 5-oxo-(6E)-12-epi-LTB4 + H+ + NADPH <=> 6-trans-12-epi-LTB4 + NADP+ | peroxisome | 1.1.1.184 | DHRS4 or CBR1 or CBR3 | 9694844
MAR01193 | 5-oxo-(6E)-12-epi-LTB4 + H+ + NADPH <=> 6,7-dihydro-5-oxo-12-epi-LTB4 + NADP+ | cytosol | 1.14.14.1 | CYP3A43 or CYP2D6 or CYP3A5 or CYP2C18 or CYP2E1 or CYP2J2 or CYP19A1 or CYP1B1 or CYP2C9 or CYP2C8 or CYP1A1 or CYP1A2 or CYP4B1 or CYP2U1 or CYP3A4 or CYP3A7 or CYP2C19 or CYP2S1 or CYP4F11 or CYP4Z1 or CYP4F12 or CYP4X1 or CYP4F8 or CYP2B6 or CYP2F1 or CYP2A13 or CYP2A7 or CYP2A6 or CYP3A7-CYP3A51P | 9694844
MAR01197 | 6,7-dihydro-12-epi-LTB4 + NADP+ <=> 6,7-dihydro-5-oxo-12-epi-LTB4 + H+ + NADPH | cytosol | - | - | -
MAR01200 | 5-oxo-12(S)-hydroxy-eicosa-(8E,10E,14Z)-trienoyl-CoA + AMP + PPi <=> 6,7-dihydro-5-oxo-12-epi-LTB4 + ATP + CoA | cytosol | 6.2.1.3 | ACSL4 or ACSBG1 or ACSL3 or ACSBG2 or SLC27A2 or ACSL1 or ACSL6 or ACSL5 or MEIKIN | 9784915
MAR01194 | 5-oxo-(6E)-12-epi-LTB4 + H+ + NADPH <=> 6,7-dihydro-5-oxo-12-epi-LTB4 + NADP+ | mitochondria | 1.14.14.1 | CYP3A43 or CYP2D6 or CYP3A5 or CYP2C18 or CYP2E1 or CYP2J2 or CYP19A1 or CYP1B1 or CYP2C9 or CYP2C8 or CYP1A1 or CYP1A2 or CYP4B1 or CYP2U1 or CYP3A4 or CYP3A7 or CYP2C19 or CYP2S1 or CYP4F11 or CYP4Z1 or CYP4F12 or CYP4X1 or CYP4F8 or CYP2B6 or CYP2F1 or CYP2A13 or CYP2A7 or CYP2A6 or CYP3A7-CYP3A51P | 9694844
MAR01198 | 6,7-dihydro-12-epi-LTB4 + NADP+ <=> 6,7-dihydro-5-oxo-12-epi-LTB4 + H+ + NADPH | mitochondria | - | - | -
MAR01201 | 5-oxo-12(S)-hydroxy-eicosa-(8E,10E,14Z)-trienoyl-CoA + AMP + PPi <=> 6,7-dihydro-5-oxo-12-epi-LTB4 + ATP + CoA | mitochondria | 6.2.1.3 | ACSL4 or ACSBG1 or ACSL3 or ACSBG2 or SLC27A2 or ACSL1 or ACSL6 or ACSL5 or MEIKIN | 9784915
MAR01195 | 5-oxo-(6E)-12-epi-LTB4 + H+ + NADPH <=> 6,7-dihydro-5-oxo-12-epi-LTB4 + NADP+ | endoplasmic reticulum | 1.14.14.1 | CYP3A43 or CYP2D6 or CYP3A5 or CYP2C18 or CYP2E1 or CYP2J2 or CYP19A1 or CYP1B1 or CYP2C9 or CYP2C8 or CYP1A1 or CYP1A2 or CYP4B1 or CYP2U1 or CYP3A4 or CYP3A7 or CYP2C19 or CYP2S1 or CYP4F11 or CYP4Z1 or CYP4F12 or CYP4X1 or CYP4F8 or CYP2B6 or CYP2F1 or CYP2A13 or CYP2A7 or CYP2A6 or CYP3A7-CYP3A51P | 9694844
MAR01202 | 5-oxo-12(S)-hydroxy-eicosa-(8E,10E,14Z)-trienoyl-CoA + AMP + PPi <=> 6,7-dihydro-5-oxo-12-epi-LTB4 + ATP + CoA | endoplasmic reticulum | 6.2.1.3 | ACSL4 or ACSBG1 or ACSL3 or ACSBG2 or SLC27A2 or ACSL1 or ACSL6 or ACSL5 or MEIKIN | 9784915
MAR01196 | 5-oxo-(6E)-12-epi-LTB4 + H+ + NADPH <=> 6,7-dihydro-5-oxo-12-epi-LTB4 + NADP+ | peroxisome | 1.14.14.1 | CYP3A43 or CYP2D6 or CYP3A5 or CYP2C18 or CYP2E1 or CYP2J2 or CYP19A1 or CYP1B1 or CYP2C9 or CYP2C8 or CYP1A1 or CYP1A2 or CYP4B1 or CYP2U1 or CYP3A4 or CYP3A7 or CYP2C19 or CYP2S1 or CYP4F11 or CYP4Z1 or CYP4F12 or CYP4X1 or CYP4F8 or CYP2B6 or CYP2F1 or CYP2A13 or CYP2A7 or CYP2A6 or CYP3A7-CYP3A51P | 9694844
MAR01199 | 6,7-dihydro-12-epi-LTB4 + NADP+ <=> 6,7-dihydro-5-oxo-12-epi-LTB4 + H+ + NADPH | peroxisome | - | - | -
MAR01203 | 5-oxo-12(S)-hydroxy-eicosa-(8E,10E,14Z)-trienoyl-CoA + AMP + PPi <=> 6,7-dihydro-5-oxo-12-epi-LTB4 + ATP + CoA | peroxisome | 6.2.1.3 | ACSL4 or ACSBG1 or ACSL3 or ACSBG2 or SLC27A2 or ACSL1 or ACSL6 or ACSL5 or MEIKIN | 9784915
MAR01204 | 5-oxo-12(S)-hydroxy-eicosa-(8E,10E,14Z)-trienoyl-CoA + O2 => 5-oxo-12(S)-hydroxy-eicosa-(2E,8E,10E,14Z)-tetraenoyl-CoA + H2O2 | mitochondria | 1.3.3.6 | ACOX3 or ACOX1 | 7649996
MAR01206 | 5-oxo-12(S)-hydroxy-eicosa-(2E,8E,10E,14Z)-tetraenoyl-CoA + H2O => 3(S),12(S)-dihydroxy-5-oxo-eicosa-(8E,10E,14Z)-trienoyl-CoA | mitochondria | 4.2.1.17 | HADHA and EHHADH and ECHS1 | 7649996
MAR01208 | 3(S),12(S)-dihydroxy-5-oxo-eicosa-(8E,10E,14Z)-trienoyl-CoA + NAD+ => 3,5-dioxo-12(S)-hydroxy-eicosa-(8E,10E,14Z)-trienoyl-CoA + H+ + NADH | mitochondria | 1.1.1.35, 1.1.1.211 | HSD17B10 and HADHA and HADH | 7649996
MAR01210 | 3,5-dioxo-12(S)-hydroxy-eicosa-(8E,10E,14Z)-trienoyl-CoA + CoA => 3-oxo-10(S)-hydroxy-octadeca-(6E,8E,12Z)-trienoyl-CoA + acetyl-CoA | mitochondria | 2.3.1.16, 1.1.1.211 | HADHA and HADHB and ACAA2 | 7649996
MAR01212 | 3-oxo-10(S)-hydroxy-octadeca-(6E,8E,12Z)-trienoyl-CoA + H2O => 3-oxo-10(S)-hydroxy-octadeca-(6E,8E,12Z)-trienoate + CoA + H+ | mitochondria | 3.1.2.2 | ACOT7 or ACOT2 or BAAT or ACOT4 or ACOT1 or ACOT6 | 11673457
MAR01205 | 5-oxo-12(S)-hydroxy-eicosa-(8E,10E,14Z)-trienoyl-CoA + O2 => 5-oxo-12(S)-hydroxy-eicosa-(2E,8E,10E,14Z)-tetraenoyl-CoA + H2O2 | peroxisome | 1.3.3.6 | ACOX3 or ACOX1 | 7649996
MAR01207 | 5-oxo-12(S)-hydroxy-eicosa-(2E,8E,10E,14Z)-tetraenoyl-CoA + H2O => 3(S),12(S)-dihydroxy-5-oxo-eicosa-(8E,10E,14Z)-trienoyl-CoA | peroxisome | 4.2.1.17 | HADHA and EHHADH and ECI1 and ECI2 | 7649996
MAR01209 | 3(S),12(S)-dihydroxy-5-oxo-eicosa-(8E,10E,14Z)-trienoyl-CoA + NAD+ => 3,5-dioxo-12(S)-hydroxy-eicosa-(8E,10E,14Z)-trienoyl-CoA + H+ + NADH | peroxisome | 1.1.1.35, 1.1.1.211 | ACAA1 and EHHADH and HSD17B4 | 7649996
MAR01211 | 3,5-dioxo-12(S)-hydroxy-eicosa-(8E,10E,14Z)-trienoyl-CoA + CoA => 3-oxo-10(S)-hydroxy-octadeca-(6E,8E,12Z)-trienoyl-CoA + acetyl-CoA | peroxisome | 2.3.1.16 | ACAA1 and MYO5B | 7649996
MAR01213 | 3-oxo-10(S)-hydroxy-octadeca-(6E,8E,12Z)-trienoyl-CoA + H2O => 3-oxo-10(S)-hydroxy-octadeca-(6E,8E,12Z)-trienoate + CoA + H+ | peroxisome | 3.1.2.2 | ACOT7 or ACOT2 or BAAT or ACOT4 or ACOT1 or ACOT6 | 11673457
MAR01245 | 20-COOH-10,11-dihydro-LTB4 + NADP+ => 20-COOH-LTB4 + H+ + NADPH | mitochondria | 1.1.1.184 | DHRS4 or CBR1 or CBR3 | 9862787, 8847485
MAR01133 | 20-COOH-LTB4 + 2 H+ + NADH => 20-oxo-LTB4 + H2O + NAD+ | mitochondria | 1.2.1.3 | ALDH3A2 or ALDH2 or ALDH1B1 or ALDH9A1 or ALDH7A1 | 9799565, 9862787, 11368003 Closed in the default model.
MAR01247 | 20-COOH-LTB4 + CoA + FAD + H2O + NAD+ => 18-COOH-LTB4 + acetyl-CoA + FADH2 + H+ + NADH | mitochondria | - | - | -
MAR01249 | 20-COOH-LTB4 + ATP + CoA <=> 20-CoA-20-oxo-LTB4 + AMP + PPi | mitochondria | 6.2.1.3 | ACSL4 or ACSBG1 or ACSL3 or ACSBG2 or SLC27A2 or ACSL1 or ACSL6 or ACSL5 or MEIKIN | 9784915
MAR01253 | 20-CoA-20-oxo-LTB4 + O2 => (18E)-20-oxo-20-CoA-LTB4 + H2O2 | mitochondria | 1.3.3.6 | ACOX3 or ACOX1 | 12054595
MAR01255 | (18E)-20-oxo-20-CoA-LTB4 + H2O => 20-CoA-20-oxo-18r-hydroxy-LTB4 | mitochondria | 4.2.1.17 | HADHA and EHHADH and ECHS1 | 12054595
MAR01257 | 20-CoA-20-oxo-18r-hydroxy-LTB4 + NAD+ => 18,20-dioxo-20-CoA-LTB4 + H+ + NADH | mitochondria | 1.1.1.35, 1.1.1.211 | HSD17B10 and HADHA and HADH | 12054595
MAR01259 | 18,20-dioxo-20-CoA-LTB4 + CoA => 18-CoA-18-oxo-dinor-LTB4 + acetyl-CoA | mitochondria | 2.3.1.16, 1.1.1.211 | HADHA and HADHB and ACAA2 | 12054595
MAR01261 | 18-CoA-18-oxo-dinor-LTB4 + H2O => CoA + H+ + omega-carboxy-trinor-LTB4 | mitochondria | 3.1.2.2 | ACOT7 or ACOT2 or BAAT or ACOT4 or ACOT1 or ACOT6 | 11673457
MAR01246 | 20-COOH-10,11-dihydro-LTB4 + NADP+ => 20-COOH-LTB4 + H+ + NADPH | peroxisome | 1.1.1.184 | DHRS4 or CBR1 or CBR3 | 9862787, 8847485
MAR01251 | 20-COOH-LTB4 + ATP + CoA <=> 20-CoA-20-oxo-LTB4 + AMP + PPi | peroxisome | 6.2.1.3 | ACSL4 or ACSBG1 or ACSL3 or ACSBG2 or SLC27A2 or ACSL1 or ACSL6 or ACSL5 or MEIKIN | 9784915
MAR01254 | 20-CoA-20-oxo-LTB4 + O2 => (18E)-20-oxo-20-CoA-LTB4 + H2O2 | peroxisome | 1.3.3.6 | ACOX3 or ACOX1 | 12054595
MAR01256 | (18E)-20-oxo-20-CoA-LTB4 + H2O => 20-CoA-20-oxo-18r-hydroxy-LTB4 | peroxisome | 4.2.1.17 | HADHA and EHHADH and ECI1 and ECI2 | 12054595
MAR01258 | 20-CoA-20-oxo-18r-hydroxy-LTB4 + NAD+ => 18,20-dioxo-20-CoA-LTB4 + H+ + NADH | peroxisome | 1.1.1.35, 1.1.1.211 | ACAA1 and EHHADH and HSD17B4 | 12054595
MAR01260 | 18,20-dioxo-20-CoA-LTB4 + CoA => 18-CoA-18-oxo-dinor-LTB4 + acetyl-CoA | peroxisome | 2.3.1.16 | ACAA1 and MYO5B | 12054595
MAR01262 | 18-CoA-18-oxo-dinor-LTB4 + H2O => CoA + H+ + omega-carboxy-trinor-LTB4 | peroxisome | 3.1.2.2 | ACOT7 or ACOT2 or BAAT or ACOT4 or ACOT1 or ACOT6 | 11673457
MAR01250 | 20-COOH-LTB4 + ATP + CoA => 20-CoA-20-oxo-LTB4 + AMP + PPi | endoplasmic reticulum | 6.2.1.3 | ACSL4 or ACSBG1 or ACSL3 or ACSBG2 or SLC27A2 or ACSL1 or ACSL6 or ACSL5 or MEIKIN | 9784915 Closed in the default model.
MAR01265 | 10,11-dihydro-LTB4-CoA + AMP + PPi => 10,11-dihydro-LTB4 + ATP + CoA | endoplasmic reticulum | 6.2.1.3 | ACSL4 or ACSBG1 or ACSL3 or ACSBG2 or SLC27A2 or ACSL1 or ACSL6 or ACSL5 or MEIKIN | 9784915 Closed in the default model.
MAR01235 | 10,11-dihydro-LTB4 + H+ + NADPH + O2 => 20-OH-10,11-dihydro-LTB4 + H2O + NADP+ | endoplasmic reticulum | 1.14.13.30 | CYP4F11 or CYP4F22 or CYP4F2 or CYP4F8 or CYP4F3 | 9862787, 8244977 Closed in the default model.
MAR01237 | 20-OH-10,11-dihydro-LTB4 + H+ + NADPH + O2 => 10,11-dihydro-20-dihydroxy-LTB4 + H2O + NADP+ | endoplasmic reticulum | 1.14.13.30 | CYP4F11 or CYP4F22 or CYP4F2 or CYP4F8 or CYP4F3 | 9862787, 8244977
MAR01239 | 10,11-dihydro-20-dihydroxy-LTB4 + H+ + NADPH + O2 => 10,11-dihydro-20-trihydroxy-LTB4 + H2O + NADP+ | endoplasmic reticulum | 1.14.13.30 | CYP4F11 or CYP4F22 or CYP4F2 or CYP4F8 or CYP4F3 | 9862787, 8244977
MAR01270 | 10,11-dihydro-LTB4-CoA + O2 => 5(S),12(R)-dihydroxy-eicosa-2,8-trans-6,14-cis-tetraenoyl-CoA + H2O2 | mitochondria | 1.3.3.6 | ACOX3 or ACOX1 | 11368003, 9862787
MAR01272 | 5(S),12(R)-dihydroxy-eicosa-2,8-trans-6,14-cis-tetraenoyl-CoA + H2O => 3(S),5(S),12(R)-trihydroxy-eicosa-8-trans-6,14-cis-trienoyl-CoA | mitochondria | 4.2.1.17 | HADHA and EHHADH and ECHS1 | 11368003, 9862787
MAR01274 | 3(S),5(S),12(R)-trihydroxy-eicosa-8-trans-6,14-cis-trienoyl-CoA + NAD+ => 3-oxo-5(S),12(R)-dihydroxy-eicosa-8-trans-6,14-cis-trienoyl-CoA + H+ + NADH | mitochondria | 1.1.1.35, 1.1.1.211 | HSD17B10 and HADHA and HADH | 11368003, 9862787
MAR01276 | 3-oxo-5(S),12(R)-dihydroxy-eicosa-8-trans-6,14-cis-trienoyl-CoA + CoA => 3(S),10(R)-OH-octadeca-6-trans-4,12-cis-trienoyl-CoA + acetyl-CoA | mitochondria | 2.3.1.16, 1.1.1.211 | HADHA and HADHB and ACAA2 | 9862787, 11368003
MAR01278 | 3(S),10(R)-OH-octadeca-6-trans-4,12-cis-trienoyl-CoA + H2O => 3(S),10(R)-OH-octadeca-6-trans-4,12-cis-trienoate + CoA + H+ | mitochondria | 3.1.2.2 | ACOT7 or ACOT2 or BAAT or ACOT4 or ACOT1 or ACOT6 | 11673457
MAR01271 | 10,11-dihydro-LTB4-CoA + O2 => 5(S),12(R)-dihydroxy-eicosa-2,8-trans-6,14-cis-tetraenoyl-CoA + H2O2 | peroxisome | 1.3.3.6 | ACOX3 or ACOX1 | 11368003, 9862787
MAR01273 | 5(S),12(R)-dihydroxy-eicosa-2,8-trans-6,14-cis-tetraenoyl-CoA + H2O => 3(S),5(S),12(R)-trihydroxy-eicosa-8-trans-6,14-cis-trienoyl-CoA | peroxisome | 4.2.1.17 | HADHA and EHHADH and ECI1 and ECI2 | 11368003, 9862787
MAR01275 | 3(S),5(S),12(R)-trihydroxy-eicosa-8-trans-6,14-cis-trienoyl-CoA + NAD+ => 3-oxo-5(S),12(R)-dihydroxy-eicosa-8-trans-6,14-cis-trienoyl-CoA + H+ + NADH | peroxisome | 1.1.1.35, 1.1.1.211 | ACAA1 and EHHADH and HSD17B4 | 11368003, 9862787
MAR01277 | 3-oxo-5(S),12(R)-dihydroxy-eicosa-8-trans-6,14-cis-trienoyl-CoA + CoA => 3(S),10(R)-OH-octadeca-6-trans-4,12-cis-trienoyl-CoA + acetyl-CoA | peroxisome | 2.3.1.16 | ACAA1 and MYO5B | 9862787, 11368003
MAR01279 | 3(S),10(R)-OH-octadeca-6-trans-4,12-cis-trienoyl-CoA + H2O => 3(S),10(R)-OH-octadeca-6-trans-4,12-cis-trienoate + CoA + H+ | peroxisome | 3.1.2.2 | ACOT7 or ACOT2 or BAAT or ACOT4 or ACOT1 or ACOT6 | 11673457
MAR01285 | 10,11-dihydro-12-epi-LTB4 => 10,11-dihydro-LTB4 | cytosol | - | - | 9862787, 8244977 Closed in the default model.
MAR01287 | H+ + leukotriene E4 + NADPH + O2 => 20-hydroxy-LTE4 + H2O + NADP+ | peroxisome | 1.14.13.34 | - | 12054595
MAR01288 | 20-hydroxy-LTE4 + NAD+ => 20-oxo-LTE4 + H+ + NADH | peroxisome | 1.1.1.1 | ADHFE1 or ADH6 or ADH1A or ADH7 or ADH1B or ADH5 or ADH4 or ADH1C | 12054595
MAR01289 | 20-oxo-LTE4 + H2O + NAD+ => 20-COOH-LTE4 + 2 H+ + NADH | peroxisome | 1.2.1.3 | ALDH3A2 or ALDH2 or ALDH1B1 or ALDH9A1 or ALDH7A1 | 12054595
MAR01290 | 20-COOH-LTE4-CoA + AMP + PPi <=> 20-COOH-LTE4 + ATP + CoA | peroxisome | 6.2.1.3 | ACSL4 or ACSBG1 or ACSL3 or ACSBG2 or SLC27A2 or ACSL1 or ACSL6 or ACSL5 or MEIKIN | 9784915
MAR01291 | 20-COOH-LTE4-CoA + O2 => (18E)-20-oxo-20-CoA-LTE4 + H2O2 | peroxisome | 1.3.3.6 | ACOX3 or ACOX1 | 12054595
MAR01292 | (18E)-20-oxo-20-CoA-LTE4 + H2O => 18(R)-hydroxy-20-oxo-20-CoA-LTE4 | peroxisome | 4.2.1.17 | HADHA and EHHADH and ECI1 and ECI2 | 12054595
MAR01293 | 18(R)-hydroxy-20-oxo-20-CoA-LTE4 + NAD+ => 20-COOH-18-oxo-LTE4-CoA + H+ + NADH | peroxisome | 1.1.1.35, 1.1.1.211 | ACAA1 and EHHADH and HSD17B4 | 12054595, 12054595
MAR01294 | 20-COOH-18-oxo-LTE4-CoA + CoA => acetyl-CoA + omega-COOH-dinor-LTE4-CoA | peroxisome | 2.3.1.16 | ACAA1 and MYO5B | 12054595
MAR01295 | 18-COOH-LTE4 + CoA + H+ <=> H2O + omega-COOH-dinor-LTE4-CoA | peroxisome | 3.1.2.2 | ACOT7 or ACOT2 or BAAT or ACOT4 or ACOT1 or ACOT6 | 11673457
MAR01296 | O2 + omega-COOH-dinor-LTE4-CoA => 18-COOH-(16E)-dinor-LTE5-CoA + H2O2 | peroxisome | 1.3.3.6 | ACAA1 or ACOX3 or ACOX1 or ACOX2 | 12054595
MAR01297 | 18-COOH-(15E)-dinor-LTE4-CoA + NADP+ <=> 18-COOH-(16E)-dinor-LTE5-CoA + H+ + NADPH | peroxisome | 1.3.1.34 | DECR1 or DECR2 | 12054595
MAR01298 | 16e-18-oxo-18-CoA-dinor-LTE4 <=> 18-COOH-(15E)-dinor-LTE4-CoA | peroxisome | 5.3.3.8 | HADHA and EHHADH and ECI1 and ECI2 | 12054595
MAR01299 | 16e-18-oxo-18-CoA-dinor-LTE4 + H2O => 16(S)-hydroxy-18-oxo-18-CoA-LTE4 | peroxisome | 4.2.1.17 | HADHA and EHHADH and ECI1 and ECI2 | 12054595
MAR01300 | 16(S)-hydroxy-18-oxo-18-CoA-LTE4 + NAD+ => 16,18-oxo-18-CoA-dinor-LTE4 + H+ + NADH | peroxisome | 1.1.1.35, 1.1.1.211 | ACAA1 and EHHADH and HSD17B4 | 12054595, 12054595
MAR01301 | 16e-18-oxo-18-CoA-dinor-LTE4 + CoA + H2O => acetyl-CoA + 5 H+ + omega-COOH-tetranor-LTE3-CoA | peroxisome | 2.3.1.16 | ACAA1 and MYO5B | -
MAR01303 | 3 H+ + O2 + omega-COOH-tetranor-LTE3-CoA => (13E)-tetranor-16-oxo-16-CoA-LTE4 + H2O2 | peroxisome | 1.3.3.6 | ACOX3 or ACOX1 | -
MAR01304 | (13E)-tetranor-16-oxo-16-CoA-LTE4 + H2O => (13E)-tetranor-16-carboxy-LTE4 + CoA + H+ | peroxisome | 3.1.2.2 | ACOT7 or ACOT2 or BAAT or ACOT4 or ACOT1 or ACOT6 | 11673457

Subsystem: Leukotriene metabolism